KBase model GCF_000184705.1: Fatty Acid Degradation
Organism: Thermaerobacter marianensis DSM 12885
4 reactions and 12 genes.
The model file names no subsystems; reactions are grouped by the subsystem or pathway that their identifiers have in BiGG, VMH, KEGG or MetaCyc, so a group may be only a fragment of its pathway.

1. (S)-3-Hydroxybutanoyl-CoA:NAD+ oxidoreductase (rxn01451_c0), EC 1.1.1.211, 1.1.1.35
   NAD + (S)-3-Hydroxybutyryl-CoA <-> NADH + H+ + Acetoacetyl-CoA  (cytosol)
   Genes: TMAR_RS04605 and TMAR_RS02045 and TMAR_RS10610

2. Acetyl-CoA:acetyl-CoA C-acetyltransferase (rxn00178_c0), EC 2.3.1.9
   2 Acetyl-CoA <-> CoA + Acetoacetyl-CoA  (cytosol)
   Genes: (TMAR_RS01490 and TMAR_RS02050 and TMAR_RS10605 and TMAR_RS04610) or (TMAR_RS01490 and TMAR_RS02050 and TMAR_RS10605 and TMAR_RS04610)

3. (S)-3-Hydroxybutanoyl-CoA hydro-lyase (rxn02167_c0), EC 4.2.1.-, 4.2.1.17, 4.2.1.55
   (S)-3-Hydroxybutyryl-CoA <-> H2O + Crotonyl-CoA  (cytosol)
   Genes: TMAR_RS02710 and TMAR_RS07165 and TMAR_RS05535 and TMAR_RS10615 and TMAR_RS07530

4. Fatty acid oxidation (double bond on odd num. carbon), peroxisomal (rxn09467_c0)
   8 NADH + 9 Acetyl-CoA + 7 H2O2 + 9 H+ -> 8 H2O + 8 NAD + 7 O2 + 8 CoA + Octadecenoyl-CoA  (cytosol)

Genes: TMAR_RS04605, TMAR_RS02045, TMAR_RS10610, TMAR_RS01490, TMAR_RS02050, TMAR_RS10605, TMAR_RS04610, TMAR_RS02710, TMAR_RS07165, TMAR_RS05535, TMAR_RS10615, TMAR_RS07530